1280954.3 (emmamglass/ProbioticsAndWomensHealth): Metabolism of xenobiotics by cytochrome P450
Organism: Hyphomonas polymorpha PS728
33 reactions and 40 genes.
The model file names no subsystems; reactions are grouped by the subsystem or pathway that their identifiers have in BiGG, VMH, KEGG or MetaCyc, so a group may be only a fragment of its pathway.
The model names genes by KEGG entries, such as hne:HNE_2960. These are probably homologs, not this organism's own genes.

1. glutathione-S-transferase, EC 2.5.1.18
   GSH + 2,3-Epoxyaflatoxin B1 ⇌ Aflatoxin B1exo-8,9-epoxide-GSH  (cytosol)
   Genes: hne:HNE_2960 or rbd:ALSL_1589 or rse:F504_955 or hne:HNE_3104 or riv:Riv7116_3320 or hne:HNE_1223 or bxe:Bxe_B1268 or reh:H16_A1535 or sjp:SJA_C1-19860 or hoh:Hoch_1299 or hne:HNE_0050 or zal:AZF00_01730 or hne:HNE_0132 or cmb:CSW64_06350 or hne:HNE_1014 or syh:Syncc8109_0991 or hne:HNE_3237 or hne:HNE_2391 or abs:AZOBR_p1130155 or nwa:Nwat_0016 or sand:H3309_07440 or rgu:A4W93_22770 or chq:AQ619_16555 or thi:THI_2919 or hne:HNE_2762 or hne:HNE_0324

2. 1,1-Dichloroethylene-Epoxide:Glutathione S-(Chloroepoxyethyl)Transferase [2-(S-Glutathionyl)Acetyl-Chloride-Forming], EC 2.5.1.18
   2,2-Dichlorooxirane + GSH ⇌ 2-(S-Glutathionyl)acetyl chloride + Cl- + H+  (cytosol)
   Genes: hne:HNE_2960 or rbd:ALSL_1589 or rse:F504_955 or hne:HNE_3104 or riv:Riv7116_3320 or hne:HNE_1223 or bxe:Bxe_B1268 or reh:H16_A1535 or sjp:SJA_C1-19860 or hoh:Hoch_1299 or hne:HNE_0050 or zal:AZF00_01730 or hne:HNE_0132 or cmb:CSW64_06350 or hne:HNE_1014 or syh:Syncc8109_0991 or hne:HNE_3237 or hne:HNE_2391 or abs:AZOBR_p1130155 or nwa:Nwat_0016 or sand:H3309_07440 or rgu:A4W93_22770 or chq:AQ619_16555 or thi:THI_2919 or hne:HNE_2762 or hne:HNE_0324

3. Trichloroethene:Glutathione S-(1,2-Dichlorovinyl)Transferase, EC 2.5.1.18
   TCE + GSH ⇌ DCVG + H+ + Cl-  (cytosol)
   Genes: hne:HNE_2960 or rbd:ALSL_1589 or rse:F504_955 or hne:HNE_3104 or riv:Riv7116_3320 or hne:HNE_1223 or bxe:Bxe_B1268 or reh:H16_A1535 or sjp:SJA_C1-19860 or hoh:Hoch_1299 or hne:HNE_0050 or zal:AZF00_01730 or hne:HNE_0132 or cmb:CSW64_06350 or hne:HNE_1014 or syh:Syncc8109_0991 or hne:HNE_3237 or hne:HNE_2391 or abs:AZOBR_p1130155 or nwa:Nwat_0016 or sand:H3309_07440 or rgu:A4W93_22770 or chq:AQ619_16555 or thi:THI_2919 or hne:HNE_2762 or hne:HNE_0324

4. 2-(S-Glutathionyl)Acetyl-Chloride:Glutathione 2-(S-Glutathionyl)Acetyltransferase, EC 2.5.1.18
   GSH + 2-(S-Glutathionyl)acetyl chloride ⇌ 2-(S-Glutathionyl)acetyl glutathione + H+ + Cl-  (cytosol)
   Genes: hne:HNE_2960 or rbd:ALSL_1589 or rse:F504_955 or hne:HNE_3104 or riv:Riv7116_3320 or hne:HNE_1223 or bxe:Bxe_B1268 or reh:H16_A1535 or sjp:SJA_C1-19860 or hoh:Hoch_1299 or hne:HNE_0050 or zal:AZF00_01730 or hne:HNE_0132 or cmb:CSW64_06350 or hne:HNE_1014 or syh:Syncc8109_0991 or hne:HNE_3237 or hne:HNE_2391 or abs:AZOBR_p1130155 or nwa:Nwat_0016 or sand:H3309_07440 or rgu:A4W93_22770 or chq:AQ619_16555 or thi:THI_2919 or hne:HNE_2762 or hne:HNE_0324

5. Chloroacetyl-Chloride:Glutathione S-Chloroacetyltransferase, EC 2.5.1.18
   Chloroacetyl chloride + GSH ⇌ S-(2-Chloroacetyl)glutathione + H+ + Cl-  (cytosol)
   Genes: hne:HNE_2960 or rbd:ALSL_1589 or rse:F504_955 or hne:HNE_3104 or riv:Riv7116_3320 or hne:HNE_1223 or bxe:Bxe_B1268 or reh:H16_A1535 or sjp:SJA_C1-19860 or hoh:Hoch_1299 or hne:HNE_0050 or zal:AZF00_01730 or hne:HNE_0132 or cmb:CSW64_06350 or hne:HNE_1014 or syh:Syncc8109_0991 or hne:HNE_3237 or hne:HNE_2391 or abs:AZOBR_p1130155 or nwa:Nwat_0016 or sand:H3309_07440 or rgu:A4W93_22770 or chq:AQ619_16555 or thi:THI_2919 or hne:HNE_2762 or hne:HNE_0324

6. 1-Nitro-5-Hydroxy-6-Glutathionyl-5,6-Dihydronaphthalene Glutathione-Lyase (Epoxide-Forming), EC 2.5.1.18
   1-Nitronaphthalene-5,6-oxide + GSH ⇌ 1-Nitro-5-hydroxy-6-glutathionyl-5,6-dihydronaphthalene  (cytosol)
   Genes: hne:HNE_2960 or rbd:ALSL_1589 or rse:F504_955 or hne:HNE_3104 or riv:Riv7116_3320 or hne:HNE_1223 or bxe:Bxe_B1268 or reh:H16_A1535 or sjp:SJA_C1-19860 or hoh:Hoch_1299 or hne:HNE_0050 or zal:AZF00_01730 or hne:HNE_0132 or cmb:CSW64_06350 or hne:HNE_1014 or syh:Syncc8109_0991 or hne:HNE_3237 or hne:HNE_2391 or abs:AZOBR_p1130155 or nwa:Nwat_0016 or sand:H3309_07440 or rgu:A4W93_22770 or chq:AQ619_16555 or thi:THI_2919 or hne:HNE_2762 or hne:HNE_0324

7. 1-Nitro-7-Hydroxy-8-Glutathionyl-7,8-Dihydronaphthalene Glutathione-Lyase (Epoxide-Forming), EC 2.5.1.18
   1-Nitronaphthalene-7,8-oxide + GSH ⇌ 1-Nitro-7-hydroxy-8-glutathionyl-7,8-dihydronaphthalene  (cytosol)
   Genes: hne:HNE_2960 or rbd:ALSL_1589 or rse:F504_955 or hne:HNE_3104 or riv:Riv7116_3320 or hne:HNE_1223 or bxe:Bxe_B1268 or reh:H16_A1535 or sjp:SJA_C1-19860 or hoh:Hoch_1299 or hne:HNE_0050 or zal:AZF00_01730 or hne:HNE_0132 or cmb:CSW64_06350 or hne:HNE_1014 or syh:Syncc8109_0991 or hne:HNE_3237 or hne:HNE_2391 or abs:AZOBR_p1130155 or nwa:Nwat_0016 or sand:H3309_07440 or rgu:A4W93_22770 or chq:AQ619_16555 or thi:THI_2919 or hne:HNE_2762 or hne:HNE_0324

8. 2,3-Dihydro-2-S-Glutathionyl-3-Hydroxy Bromobenzene Glutathione-Lyase (Epoxide-Forming), EC 2.5.1.18
   Bromobenzene-2,3-oxide + GSH ⇌ 2,3-Dihydro-2-S-glutathionyl-3-hydroxy bromobenzene  (cytosol)
   Genes: hne:HNE_2960 or rbd:ALSL_1589 or rse:F504_955 or hne:HNE_3104 or riv:Riv7116_3320 or hne:HNE_1223 or bxe:Bxe_B1268 or reh:H16_A1535 or sjp:SJA_C1-19860 or hoh:Hoch_1299 or hne:HNE_0050 or zal:AZF00_01730 or hne:HNE_0132 or cmb:CSW64_06350 or hne:HNE_1014 or syh:Syncc8109_0991 or hne:HNE_3237 or hne:HNE_2391 or abs:AZOBR_p1130155 or nwa:Nwat_0016 or sand:H3309_07440 or rgu:A4W93_22770 or chq:AQ619_16555 or thi:THI_2919 or hne:HNE_2762 or hne:HNE_0324

9. (1S)-Hydroxy-(2S)-Glutathionyl-1,2-Dihydronaphthalene Glutathione-Lyase (Epoxide-Forming), EC 2.5.1.18
   (1S,2R)-Naphthalene epoxide + GSH ⇌ (1S)-Hydroxy-(2S)-glutathionyl-1,2-dihydronaphthalene  (cytosol)
   Genes: hne:HNE_2960 or rbd:ALSL_1589 or rse:F504_955 or hne:HNE_3104 or riv:Riv7116_3320 or hne:HNE_1223 or bxe:Bxe_B1268 or reh:H16_A1535 or sjp:SJA_C1-19860 or hoh:Hoch_1299 or hne:HNE_0050 or zal:AZF00_01730 or hne:HNE_0132 or cmb:CSW64_06350 or hne:HNE_1014 or syh:Syncc8109_0991 or hne:HNE_3237 or hne:HNE_2391 or abs:AZOBR_p1130155 or nwa:Nwat_0016 or sand:H3309_07440 or rgu:A4W93_22770 or chq:AQ619_16555 or thi:THI_2919 or hne:HNE_2762 or hne:HNE_0324

10. S-(2,2-Dichloro-1-Hydroxy)Ethyl-Glutathione 2,2-Dichloroacetaldehyde-Lyase (Glutathione-Forming), EC 2.5.1.18
   2,2-Dichloroacetaldehyde + GSH ⇌ S-(2,2-Dichloro-1-hydroxy)ethyl glutathione  (cytosol)
   Genes: hne:HNE_2960 or rbd:ALSL_1589 or rse:F504_955 or hne:HNE_3104 or riv:Riv7116_3320 or hne:HNE_1223 or bxe:Bxe_B1268 or reh:H16_A1535 or sjp:SJA_C1-19860 or hoh:Hoch_1299 or hne:HNE_0050 or zal:AZF00_01730 or hne:HNE_0132 or cmb:CSW64_06350 or hne:HNE_1014 or syh:Syncc8109_0991 or hne:HNE_3237 or hne:HNE_2391 or abs:AZOBR_p1130155 or nwa:Nwat_0016 or sand:H3309_07440 or rgu:A4W93_22770 or chq:AQ619_16555 or thi:THI_2919 or hne:HNE_2762 or hne:HNE_0324

11. 4,5-Dihydro-4-Hydroxy-5-S-Glutathionyl-Benzo[A]Pyrene Glutathione-Lyase (Epoxide-Forming), EC 2.5.1.18
   Benzo[a]pyrene-4,5-oxide + GSH ⇌ 4,5-Dihydro-4-hydroxy-5-S-glutathionyl-benzo[a]pyrene  (cytosol)
   Genes: hne:HNE_2960 or rbd:ALSL_1589 or rse:F504_955 or hne:HNE_3104 or riv:Riv7116_3320 or hne:HNE_1223 or bxe:Bxe_B1268 or reh:H16_A1535 or sjp:SJA_C1-19860 or hoh:Hoch_1299 or hne:HNE_0050 or zal:AZF00_01730 or hne:HNE_0132 or cmb:CSW64_06350 or hne:HNE_1014 or syh:Syncc8109_0991 or hne:HNE_3237 or hne:HNE_2391 or abs:AZOBR_p1130155 or nwa:Nwat_0016 or sand:H3309_07440 or rgu:A4W93_22770 or chq:AQ619_16555 or thi:THI_2919 or hne:HNE_2762 or hne:HNE_0324

12. 2-Bromoacetaldehyde:Glutathione S-(Formylmethyl)Transferase, EC 2.5.1.18
   2-Bromoacetaldehyde + GSH ⇌ HBr + S-(Formylmethyl)glutathione + H+  (cytosol)
   Genes: hne:HNE_2960 or rbd:ALSL_1589 or rse:F504_955 or hne:HNE_3104 or riv:Riv7116_3320 or hne:HNE_1223 or bxe:Bxe_B1268 or reh:H16_A1535 or sjp:SJA_C1-19860 or hoh:Hoch_1299 or hne:HNE_0050 or zal:AZF00_01730 or hne:HNE_0132 or cmb:CSW64_06350 or hne:HNE_1014 or syh:Syncc8109_0991 or hne:HNE_3237 or hne:HNE_2391 or abs:AZOBR_p1130155 or nwa:Nwat_0016 or sand:H3309_07440 or rgu:A4W93_22770 or chq:AQ619_16555 or thi:THI_2919 or hne:HNE_2762 or hne:HNE_0324

13. 1,2-Dibromoethane:Glutathione Ethylenetransferase, EC 2.5.1.18
   1,2-Dibromoethane + GSH ⇌ Glutathione episulfonium ion + H+ + 2 HBr  (cytosol)
   Genes: hne:HNE_2960 or rbd:ALSL_1589 or rse:F504_955 or hne:HNE_3104 or riv:Riv7116_3320 or hne:HNE_1223 or bxe:Bxe_B1268 or reh:H16_A1535 or sjp:SJA_C1-19860 or hoh:Hoch_1299 or hne:HNE_0050 or zal:AZF00_01730 or hne:HNE_0132 or cmb:CSW64_06350 or hne:HNE_1014 or syh:Syncc8109_0991 or hne:HNE_3237 or hne:HNE_2391 or abs:AZOBR_p1130155 or nwa:Nwat_0016 or sand:H3309_07440 or rgu:A4W93_22770 or chq:AQ619_16555 or thi:THI_2919 or hne:HNE_2762 or hne:HNE_0324

14. (1R)-Glutathionyl-(2R)-Hydroxy-1,2-Dihydronaphthalene Glutathione-Lyase (Epoxide-Forming), EC 2.5.1.18
   GSH + (1S,2R)-Naphthalene epoxide ⇌ (1R)-Glutathionyl-(2R)-hydroxy-1,2-dihydronaphthalene  (cytosol)
   Genes: hne:HNE_2960 or rbd:ALSL_1589 or rse:F504_955 or hne:HNE_3104 or riv:Riv7116_3320 or hne:HNE_1223 or bxe:Bxe_B1268 or reh:H16_A1535 or sjp:SJA_C1-19860 or hoh:Hoch_1299 or hne:HNE_0050 or zal:AZF00_01730 or hne:HNE_0132 or cmb:CSW64_06350 or hne:HNE_1014 or syh:Syncc8109_0991 or hne:HNE_3237 or hne:HNE_2391 or abs:AZOBR_p1130155 or nwa:Nwat_0016 or sand:H3309_07440 or rgu:A4W93_22770 or chq:AQ619_16555 or thi:THI_2919 or hne:HNE_2762 or hne:HNE_0324

15. 3,4-Dihydro-3-Hydroxy-4-S-Glutathionyl Bromobenzene Glutathione-Lyase (Epoxide-Forming), EC 2.5.1.18
   Bromobenzene-3,4-oxide + GSH ⇌ 3,4-Dihydro-3-hydroxy-4-S-glutathionyl bromobenzene  (cytosol)
   Genes: hne:HNE_2960 or rbd:ALSL_1589 or rse:F504_955 or hne:HNE_3104 or riv:Riv7116_3320 or hne:HNE_1223 or bxe:Bxe_B1268 or reh:H16_A1535 or sjp:SJA_C1-19860 or hoh:Hoch_1299 or hne:HNE_0050 or zal:AZF00_01730 or hne:HNE_0132 or cmb:CSW64_06350 or hne:HNE_1014 or syh:Syncc8109_0991 or hne:HNE_3237 or hne:HNE_2391 or abs:AZOBR_p1130155 or nwa:Nwat_0016 or sand:H3309_07440 or rgu:A4W93_22770 or chq:AQ619_16555 or thi:THI_2919 or hne:HNE_2762 or hne:HNE_0324

16. 1-Nitro-5-Glutathionyl-6-Hydroxy-5,6-Dihydronaphthalene Glutathione-Lyase (Epoxide-Forming), EC 2.5.1.18
   GSH + 1-Nitronaphthalene-5,6-oxide ⇌ 1-Nitro-5-glutathionyl-6-hydroxy-5,6-dihydronaphthalene  (cytosol)
   Genes: hne:HNE_2960 or rbd:ALSL_1589 or rse:F504_955 or hne:HNE_3104 or riv:Riv7116_3320 or hne:HNE_1223 or bxe:Bxe_B1268 or reh:H16_A1535 or sjp:SJA_C1-19860 or hoh:Hoch_1299 or hne:HNE_0050 or zal:AZF00_01730 or hne:HNE_0132 or cmb:CSW64_06350 or hne:HNE_1014 or syh:Syncc8109_0991 or hne:HNE_3237 or hne:HNE_2391 or abs:AZOBR_p1130155 or nwa:Nwat_0016 or sand:H3309_07440 or rgu:A4W93_22770 or chq:AQ619_16555 or thi:THI_2919 or hne:HNE_2762 or hne:HNE_0324

17. (1R)-Hydroxy-(2R)-Glutathionyl-1,2-Dihydronaphthalene Glutathione-Lyase (Epoxide-Forming), EC 2.5.1.18
   (1R,2S)-Naphthalene epoxide + GSH ⇌ (1R)-Hydroxy-(2R)-glutathionyl-1,2-dihydronaphthalene  (cytosol)
   Genes: hne:HNE_2960 or rbd:ALSL_1589 or rse:F504_955 or hne:HNE_3104 or riv:Riv7116_3320 or hne:HNE_1223 or bxe:Bxe_B1268 or reh:H16_A1535 or sjp:SJA_C1-19860 or hoh:Hoch_1299 or hne:HNE_0050 or zal:AZF00_01730 or hne:HNE_0132 or cmb:CSW64_06350 or hne:HNE_1014 or syh:Syncc8109_0991 or hne:HNE_3237 or hne:HNE_2391 or abs:AZOBR_p1130155 or nwa:Nwat_0016 or sand:H3309_07440 or rgu:A4W93_22770 or chq:AQ619_16555 or thi:THI_2919 or hne:HNE_2762 or hne:HNE_0324

18. 1-Nitro-7-Glutathionyl-8-Hydroxy-7,8-Dihydronaphthalene Glutathione-Lyase (Epoxide-Forming), EC 2.5.1.18
   GSH + 1-Nitronaphthalene-7,8-oxide ⇌ 1-Nitro-7-glutathionyl-8-hydroxy-7,8-dihydronaphthalene  (cytosol)
   Genes: hne:HNE_2960 or rbd:ALSL_1589 or rse:F504_955 or hne:HNE_3104 or riv:Riv7116_3320 or hne:HNE_1223 or bxe:Bxe_B1268 or reh:H16_A1535 or sjp:SJA_C1-19860 or hoh:Hoch_1299 or hne:HNE_0050 or zal:AZF00_01730 or hne:HNE_0132 or cmb:CSW64_06350 or hne:HNE_1014 or syh:Syncc8109_0991 or hne:HNE_3237 or hne:HNE_2391 or abs:AZOBR_p1130155 or nwa:Nwat_0016 or sand:H3309_07440 or rgu:A4W93_22770 or chq:AQ619_16555 or thi:THI_2919 or hne:HNE_2762 or hne:HNE_0324

19. Trichloroethanol:NAD+ oxidoreductase, EC 1.1.1.1
   Chloral hydrate + NADH + H+ ⇌ Trichloroethanol + H2O + NAD  (cytosol)
   Genes: brd:JL11_05815 or hne:HNE_0560 or hne:HNE_3486 or bky:D1093_07110 or aamy:GFC30_1926 or bxe:Bxe_C1266 or bals:HWV54_06770 or roy:G3A56_03155 or ara:Arad_2774 or bts:Btus_1061 or trb:HB776_18375 or rhi:NGR_c18040

20. R09415
   6-[2,3-Dihydroxy-1-(hydroxymethyl)propyl]-1,2-dihydro-7-hydroxy-9-methoxy-cyclopenta[c][1]benzopyran-3,4-dione → 2 H+ + alpha-(1,2-Dihydroxyethyl)-1,2,3,4-tetrahydro-7-hydroxy-9-methoxy-3,4-dioxocyclopenta[c][1]benzopyran-6-acetaldehyde  (cytosol)
   Genes: mbj:KQ51_00727

21. R09413
   alpha-(1,2-Dihydroxyethyl)-1,2,3,4-tetrahydro-7-hydroxy-9-methoxy-3,4-dioxocyclopenta[c][1]benzopyran-6-acetaldehyde → 2 H+ + Aflatoxin B1 dialdehyde  (cytosol)
   Genes: mbj:KQ51_00727

22. R09414
   6-[2,3-Dihydroxy-1-(hydroxymethyl)propyl]-1,2-dihydro-7-hydroxy-9-methoxy-cyclopenta[c][1]benzopyran-3,4-dione → 2 H+ + 1,2,3,4-Tetrahydro-alpha,7-dihydroxy-beta-(hydroxymethyl)-9-methoxy-3,4-dioxocyclopenta[c][1]benzopyran-6-propanal  (cytosol)
   Genes: mbj:KQ51_00727

23. R09412
   1,2,3,4-Tetrahydro-alpha,7-dihydroxy-beta-(hydroxymethyl)-9-methoxy-3,4-dioxocyclopenta[c][1]benzopyran-6-propanal → Aflatoxin B1 dialdehyde + 2 H+  (cytosol)
   Genes: mbj:KQ51_00727

24. bromobenzene-3,4-oxide hydrolase, EC 3.3.2.9
   H2O + Bromobenzene-3,4-oxide ⇌ Bromobenzene-3,4-dihydrodiol  (cytosol)
   Genes: pub:SAR11_0803

25. (1R,2S)-naphthalene 1,2-oxide hydrolase, EC 3.3.2.9
   H2O + (1R,2S)-Naphthalene epoxide ⇌ trans-1,2-Dihydronaphthalene-1,2-diol  (cytosol)
   Genes: pub:SAR11_0803

26. epoxide hydrolase, EC 3.3.2.9
   H2O + 2,3-Epoxyaflatoxin B1 ⇌ Aflatoxin B1 diol  (cytosol)
   Genes: pub:SAR11_0803

27. microsomal epoxide hydrolase, EC 3.3.2.9
   1a,11b-Dihydro-4,9-dimethylbenz[a]anthra[3,4-b]oxirene + H2O ⇌ trans-3,4-Dihydro-3,4-dihydroxy-7,12-dimethylbenz[a]anthracene  (cytosol)
   Genes: pub:SAR11_0803

28. (1S,2R)-naphthalene 1,2-oxide hydrolase, EC 3.3.2.9
   H2O + (1S,2R)-Naphthalene epoxide ⇌ 1,2-Dihydronaphthalene-1,2-diol  (cytosol)
   Genes: pub:SAR11_0803

29. benzo[a]pyrene-7,8-oxide hydrolase, EC 3.3.2.9
   Benzo[a]pyrene-7,8-oxide + H2O ⇌ Benzo[a]pyrene-cis-7,8-dihydrodiol  (cytosol)
   Genes: pub:SAR11_0803

30. 7,8-dihydro-7-hydroxy-8-S-glutathionyl-benzo[a]pyrene hydrolase, EC 2.5.1.18
   Benzo[a]pyrene-cis-7,8-dihydrodiol + GSH ⇌ 7,8-Dihydro-7-hydroxy-8-S-glutathionyl-benzo[a]pyrene + H2O  (cytosol)
   Genes: hne:HNE_2960 or rbd:ALSL_1589 or rse:F504_955 or hne:HNE_3104 or riv:Riv7116_3320 or hne:HNE_1223 or bxe:Bxe_B1268 or reh:H16_A1535 or sjp:SJA_C1-19860 or hoh:Hoch_1299 or hne:HNE_0050 or zal:AZF00_01730 or hne:HNE_0132 or cmb:CSW64_06350 or hne:HNE_1014 or syh:Syncc8109_0991 or hne:HNE_3237 or hne:HNE_2391 or abs:AZOBR_p1130155 or nwa:Nwat_0016 or sand:H3309_07440 or rgu:A4W93_22770 or chq:AQ619_16555 or thi:THI_2919 or hne:HNE_2762 or hne:HNE_0324

31. 1-nitronaphthalene-5,6-oxide hydrolase, EC 3.3.2.9
   H2O + 1-Nitronaphthalene-5,6-oxide ⇌ 1,2-Dihydro-5-nitro-1,2-naphthalenediol  (cytosol)
   Genes: pub:SAR11_0803

32. microsomal epoxide hydrolase, EC 3.3.2.9
   7,12-Dimethylbenz[a]anthracene 5,6-oxide + H2O ⇌ trans-5,6-Dihydro-5,6-dihydroxy-7,12-dimethylbenz[a]anthracene  (cytosol)
   Genes: pub:SAR11_0803

33. bromobenzene-2,3-oxide hydrolase, EC 3.3.2.9
   H2O + Bromobenzene-2,3-oxide ⇌ Bromobenzene-2,3-dihydrodiol  (cytosol)
   Genes: pub:SAR11_0803

Genes: hne:HNE_2960, rbd:ALSL_1589, rse:F504_955, hne:HNE_3104, riv:Riv7116_3320, hne:HNE_1223, bxe:Bxe_B1268, reh:H16_A1535, sjp:SJA_C1-19860, hoh:Hoch_1299, hne:HNE_0050, zal:AZF00_01730, hne:HNE_0132, cmb:CSW64_06350, hne:HNE_1014, syh:Syncc8109_0991, hne:HNE_3237, hne:HNE_2391, abs:AZOBR_p1130155, nwa:Nwat_0016, sand:H3309_07440, rgu:A4W93_22770, chq:AQ619_16555, thi:THI_2919, hne:HNE_2762, hne:HNE_0324, brd:JL11_05815, hne:HNE_0560, hne:HNE_3486, bky:D1093_07110, aamy:GFC30_1926, bxe:Bxe_C1266, bals:HWV54_06770, roy:G3A56_03155, ara:Arad_2774, bts:Btus_1061, trb:HB776_18375, rhi:NGR_c18040, mbj:KQ51_00727, pub:SAR11_0803